# Cardiolipin Biosynthesis CL(a-13:0/i-24:0/a-21:0/i-13:0)[rac] (SMP0586194)

Organism: Bos taurus
Category: Metabolite Pathway / Metabolic
Propagated by homology from SMP0493468

## Description
Cardiolipin (CL) is an important component of the inner mitochondrial membrane where it constitutes about 20% of the total lipid composition. It is essential for the optimal function of numerous enzymes that are involved in mitochondrial energy metabolism (Wikipedia). Cardiolipin biosynthesis occurs mainly in the mitochondria, but there also exists an alternative synthesis route for CDP-diacylglycerol that takes place in the endoplasmic reticulum. This second route may supplement this pathway. All membrane-localized enzymes are coloured dark green in the image. First, dihydroxyacetone phosphate (or glycerone phosphate) from glycolysis is used by the cytosolic enzyme glycerol-3-phosphate dehydrogenase [NAD(+)] to synthesize sn-glycerol 3-phosphate. Second, the mitochondrial outer membrane enzyme glycerol-3-phosphate acyltransferase esterifies an acyl-group to the sn-1 position of sn-glycerol 3-phosphate to form 1-acyl-sn-glycerol 3-phosphate (lysophosphatidic acid or LPA). Third, the enzyme 1-acyl-sn-glycerol-3-phosphate acyltransferase converts LPA into phosphatidic acid (PA or 1,2-diacyl-sn-glycerol 3-phosphate) by esterifying an acyl-group to the sn-2 position of the glycerol backbone. PA is then transferred to the inner mitochondrial membrane to continue cardiolipin synthesis. Fourth, magnesium-dependent phosphatidate cytidylyltransferase catalyzes the conversion of PA into CDP-diacylglycerol. Fifth, CDP-diacylglycerol--glycerol-3-phosphate 3-phosphatidyltransferase synthesizes phosphatidylglycerophosphate (PGP). Sixth, phosphatidylglycerophosphatase and protein-tyrosine phosphatase dephosphorylates PGP to form phosphatidylglycerol (PG). Last, cardiolipin synthase catalyzes the synthesis of cardiolipin by transferring a phosphatidyl group from a second CDP-diacylglycerol to PG. It requires a divalent metal cation cofactor.

## Reactions among these elements
1. Dihydroxyacetone phosphate + NADH => Glycerol 3-phosphate + NAD; enzyme: Glycerol-3-phosphate dehydrogenase [NAD(+)], cytoplasmic (GPD1)
2. Anteisotridecanoyl-CoA + Glycerol 3-phosphate => Coenzyme A + LysoPA(a-13:0/0:0); enzyme: Glycerol-3-phosphate acyltransferase
3. LysoPA(a-13:0/0:0) + Isotetracosanoyl-CoA => PA(a-13:0/i-24:0) + Coenzyme A; enzyme: 1-Acyl-sn-glycerol-3-phosphate acyltransferase epsilon
4. Cytidine triphosphate + PA(a-13:0/i-24:0) => Pyrophosphate + CDP-DG(a-13:0/i-24:0); enzyme: Phosphatidate cytidylyltransferase 2
5. CDP-DG(a-13:0/i-24:0) + Glycerol 3-phosphate => PGP(a-13:0/i-24:0) + Cytidine monophosphate; enzyme: CDP-diacylglycerol--glycerol-3-phosphate 3-phosphatidyltransferase, mitochondrial

## Proteins
Glycerol-3-phosphate dehydrogenase [NAD(+)], cytoplasmic (GPD1, Q5EA88); Glycerol-3-phosphate dehydrogenase [NAD(+)], cytoplasmic (GPD1, Q2HJE6); Phosphatidate cytidylyltransferase 2 (CDS2, A0JNC1); CDP-diacylglycerol--glycerol-3-phosphate 3-phosphatidyltransferase, mitochondrial (PGS1, Q2KJ28); Glycerol-3-phosphate acyltransferase; 1-Acyl-sn-glycerol-3-phosphate acyltransferase epsilon; Phosphatidylglycerophosphatase and protein-tyrosine phosphatase 1; Cardiolipin synthase

## Genes in the diagram
GPAM, AGPAT4, PTPMT1, CRLS1

## Metabolites
Anteisotridecanoyl-CoA; CDP-DG(a-13:0/i-24:0); CDP-DG(a-21:0/i-13:0); Coenzyme A; Cytidine monophosphate; Cytidine triphosphate; Dihydroxyacetone phosphate; Glycerol 3-phosphate; Hydrogen Ion; Isotetracosanoyl-CoA; LysoPA(a-13:0/0:0); NAD; NADH; PA(a-13:0/i-24:0); PG(16:0/16:0); PGP(a-13:0/i-24:0); Phosphate; Pyrophosphate; Water

## References
PMID 16305752, PMID 16276094, PMID 19393038